Cofactor and Prosthetic Group Biosynthesis in Lactobacillus lindneri TMW 1 481
Subsystem of EMBL GEMs Lactobacillus lindneri TMW 1 481, a genome-scale metabolic model of Lactobacillus lindneri TMW 1 481. It holds 61 reactions and 40 genes.
The model file names no subsystems; reactions are grouped by the subsystem or pathway that their identifiers have in BiGG, VMH, KEGG or MetaCyc, so a group may be only a fragment of its pathway.

- Chorismate + L-Glutamine → 4-amino-4-deoxychorismate + L-Glutamate in the cytosol. 4-amino-4-deoxychorismate synthase (EC 2.6.1.85), encoded by AYR60_RS01115 [WP_054646595_1] and AYR60_RS01110 [WP_054646596_1].
- 4-amino-4-deoxychorismate → 4-Aminobenzoate + H+ + Pyruvate in the cytosol. 4-aminobenzoate synthase (EC 4.1.3.38), no gene assigned.
- ATP + Dihydropteroate + L-Glutamate → ADP + 7,8-Dihydrofolate + H+ + Phosphate in the cytosol. Dihydrofolate synthase (EC 6.3.2.17), encoded by WP_078775144.1.
- 7,8-Dihydrofolate + H+ + NADPH ⇌ NADP+ + 5,6,7,8-Tetrahydrofolate in the cytosol. Dihydrofolate reductase (EC 1.5.1.3), encoded by AYR60_RS05130 [WP_054646166_1].
- 2-Demethylmenaquinol 8 + S-Adenosyl-L-methionine → S-Adenosyl-L-homocysteine + H+ + Menaquinol 8 in the cytosol. S-adenosylmethione:2-demthylmenaquinole methyltransferase (menaquinone 8) (EC 2.1.1.163), encoded by WP_021357815.1.
- Dethiobiotin + 2 Sulfur ⇌ Biotin + Hydrogen sulfide in the cytosol. Biotin synthase (EC 2.8.1.6), no gene assigned.
- Oxidized glutathione + H+ + NADPH ⇌ 2 Reduced glutathione + NADP+ in the cytosol. Glutathione oxidoreductase (EC 1.8.1.7), encoded by AYR60_RS01320 [WP_054646565_1].
- GTP + H2O → 2-Amino-4-hydroxy-6-(erythro-1,2,3-trihydroxypropyl)dihydropteridine triphosphate + Formate + H+ in the cytosol. GTP cyclohydrolase I (EC 3.5.4.16), no gene assigned.
- 2-Amino-4-hydroxy-6-(erythro-1,2,3-trihydroxypropyl)dihydropteridine triphosphate + H2O → Dihydroneopterin monophosphate + H+ + Diphosphate in the cytosol. Dihydroneopterin triphosphate pyrophosphatase (EC 3.6.1.67), encoded by WP_056997602.1.
- Dihydroneopterin monophosphate + H2O → Dihydroneopterin + Phosphate in the cytosol. Dihydroneopterin monophosphate dephosphorylase (EC 3.6.1.-), encoded by WP_056997602.1.
- ATP + GTP → AMP + Guanosine 3'-diphosphate 5'-triphosphate + H+ in the cytosol. GTP diphosphokinase (EC 2.7.6.5), encoded by AYR60_RS04240 [WP_054646702_1] or AYR60_RS04915 [WP_056997596_1].
- Guanosine 3'-diphosphate 5'-triphosphate + H2O → GTP + Diphosphate in the cytosol. Guanosine 3'-diphosphate 5'-triphosphate 3'-diphosphatase (EC 3.1.7.2), no gene assigned.
- 4-Methyl-5-(2-hydroxyethyl)-thiazole + ATP → 4-Methyl-5-(2-phosphoethyl)-thiazole + ADP + H+ in the cytosol. Hydroxyethylthiazole kinase (EC 2.7.1.50), encoded by thiM [WP_054645998_1].
- 2-Methyl-4-amino-5-hydroxymethylpyrimidine diphosphate + 4-Methyl-5-(2-phosphoethyl)-thiazole + H+ → Diphosphate + Thiamin monophosphate in the cytosol. Thiamine-phosphate diphosphorylase (EC 2.5.1.3), encoded by thiD [WP_056997719_1] or WP_078775168.1.
- ATP + Thiamin monophosphate → ADP + Thiamine diphosphate in the cytosol. Thiamine-phosphate kinase (EC 2.7.4.16), encoded by thiI [WP_056997653_1].
- H2O + Thiamine diphosphate → H+ + Phosphate + Thiamin monophosphate in the cytosol. Thiamin pyrophosphatase (EC 3.6.1.15), encoded by AYR60_RS03315 [WP_054645918_1].
- 2 H2O + Thiamine diphosphate → H+ + 2 Phosphate + Thiamin in the cytosol. Acidphosphatase (EC 3.1.3.2), no gene assigned.
- 4-Amino-5-hydroxymethyl-2-methylpyrimidine + ATP → 4-Amino-2-methyl-5-phosphomethylpyrimidine + ADP + H+ in the cytosol. Hydroxymethylpyrimidine kinase (ATP) (EC 2.7.1.49), encoded by thiD [WP_056997719_1].
- 4-Amino-2-methyl-5-phosphomethylpyrimidine + ATP → 2-Methyl-4-amino-5-hydroxymethylpyrimidine diphosphate + ADP in the cytosol. Phosphomethylpyrimidine kinase (EC 2.7.4.7), encoded by thiD [WP_056997719_1].
- 2-Methyl-4-amino-5-hydroxymethylpyrimidine diphosphate + H2O → 4-Amino-2-methyl-5-phosphomethylpyrimidine + H+ + Phosphate in the cytosol. 2-Methyl-4-amino-5-hydroxymethylpyrimidine diphosphatase, encoded by AYR60_RS03315 [WP_054645918_1] or AYR60_RS02140 [WP_054646981_1].
- Chorismate ⇌ Isochorismate in the cytosol. Isochorismate synthase (EC 5.4.4.2), encoded by AYR60_RS01990 [WP_065866143_1].
- Isopentenyl diphosphate ⇌ Dimethylallyl diphosphate in the cytosol. Isopentenyl-diphosphate D-isomerase (EC 5.3.3.2), encoded by fni [WP_054646194_1].
- Dimethylallyl diphosphate + Isopentenyl diphosphate → Geranyl diphosphate + Diphosphate in the cytosol. Dimethylallyltranstransferase (EC 2.5.1.1), encoded by WP_054646217.1 or AYR60_RS06495 [WP_054646465_1].
- Geranyl diphosphate + Isopentenyl diphosphate → Farnesyl diphosphate + Diphosphate in the cytosol. Geranyltranstransferase (EC 2.5.1.10), encoded by WP_054646217.1 or AYR60_RS06495 [WP_054646465_1] or AYR60_RS01030 [WP_065866121_1].
- Farnesyl diphosphate + 5 Isopentenyl diphosphate → All-trans-Octaprenyl diphosphate + 5 Diphosphate in the cytosol. Octaprenyl pyrophosphate synthase (EC 2.5.1.90), encoded by AYR60_RS06495 [WP_054646465_1].
- 1,4-Dihydroxy-2-naphthoate + All-trans-Octaprenyl diphosphate → 2-Demethylmenaquinone 8 + CO2 + H+ + Diphosphate in the cytosol. 1,4-dihydroxy-2-naphthoate octaprenyltransferase, encoded by AYR60_RS01450 [WP_054646496_1].
- H+ + Octanoyl-ACP (n-C8:0ACP) → Acyl carrier protein + Octanoate (protein bound) in the cytosol. Lipoyl(octanoyl) transferase, no gene assigned.
- [4Fe-4S] iron-sulfur cluster + 2 S-Adenosyl-L-methionine + H+ + NAD+ + Octanoate (protein bound) → [2Fe-2S] iron-sulfur cluster + 2 5'-Deoxyadenosine + 2 Fe2+ + Lipoate (protein bound) + 2 L-Methionine + NADH in the cytosol. Lipoate synthase, no gene assigned.
- [2Fe-2S] iron-sulfur cluster + S-Adenosyl-L-methionine + Dethiobiotin → [2Fe-1S] desulfurated iron-sulfur cluster + Biotin + 5'-Deoxyadenosine + H+ + L-Methionine in the cytosol. Biotin synthase, no gene assigned.
- [2Fe-1S] desulfurated iron-sulfur cluster + IscS with bound sulfur + IscU scaffold protein → 4 H+ + IscS sulfur acceptor protein + IscU with bound [2Fe-2S] cluster in the cytosol. ISC [2Fe-2S] regeneration, no gene assigned.
- L-Cysteine + IscS sulfur acceptor protein → L-Alanine + IscS with bound sulfur in the cytosol. ISC Cysteine desulfuration, encoded by AYR60_RS06220 [WP_054646330_1] or AYR60_RS04375 [WP_054646681_1].
- L-Alanine + Pyridoxal 5'-phosphate → Pyridoxamine 5'-phosphate + Pyruvate in the cytosol. Alanine transaminase, encoded by glyA [WP_054646352_1].
- H2O + Pyridoxamine 5'-phosphate → Phosphate + Pyridoxamine in the cytosol. Hypothetical enyme (EC 3.1.3.74), encoded by AYR60_RS05965 [WP_054646286_1].
- H2O + O2 + Pyridoxamine 5'-phosphate → Hydrogen peroxide + Ammonium + Pyridoxal 5'-phosphate in the cytosol. Pyridoxamine 5'-phosphate oxidase (EC 1.4.3.5), no gene assigned.
- D-Alanine + Pyridoxal 5'-phosphate → Pyridoxamine 5'-phosphate + Pyruvate in the cytosol. D-alanine transaminase, encoded by glyA [WP_054646352_1].
- H2O + Pyridoxal 5'-phosphate → Phosphate + Pyridoxal in the cytosol. Pyridoxal 5-phosphate phosphatase (EC 3.1.3.74), encoded by AYR60_RS05965 [WP_054646286_1] or yidA [WP_054646732_1] or AYR60_RS02140 [WP_054646981_1].
- ATP + Pyridoxal → ADP + H+ + Pyridoxal 5'-phosphate in the cytosol. Pyridoxal kinase (EC 2.7.1.35), no gene assigned.
- FADH2 + 2 Fe2+ + 2 IscS with bound sulfur + IscU with bound [2Fe-2S] cluster → FAD + 6 H+ + 2 IscS sulfur acceptor protein + IscU with two bound [2Fe-2S] clusters in the cytosol. ISC [2Fe-2S] Synthesis II, no gene assigned.
- FADH2 + 2 H+ + IscU with two bound [2Fe-2S] clusters → FAD + IscU with bound [4Fe-4S] cluster in the cytosol. ISC [4Fe-4S] Reduction, no gene assigned.
- 4 H+ + IscU with bound [4Fe-4S] cluster → [4Fe-4S] iron-sulfur cluster + IscU scaffold protein in the cytosol. ISC [4Fe-4S] Transfer, no gene assigned.
- 5'-Deoxyadenosine + H2O → 5'-deoxyribose + Adenine in the cytosol. 5'-deoxyadenosine nuclosidase, encoded by AYR60_RS04370 [WP_056997750_1].
- H2O + NAD+ → AMP + 2 H+ + NMN in the cytosol. NAD diphosphatase (EC 3.6.1.9), encoded by WP_078775176.1.
- ATP + H+ + NMN → NAD+ + Diphosphate in the cytosol. Nicotinamide-nucleotide adenylyltransferase (EC 2.7.7.18), encoded by AYR60_RS05675 [WP_054646250_1].
- ATP + NAD+ → ADP + H+ + NADP+ in the cytosol. NAD kinase (EC 2.7.1.23), encoded by AYR60_RS04245 [WP_054646701_1].
- H2O + NAD+ → ADPribose + H+ + Nicotinamide in the cytosol. NAD nucleosidase (EC 3.5.1.-), no gene assigned.
- H2O + Nicotinamide → Nicotinate + Ammonium in the cytosol. Nicotinamidase (EC 3.5.1.19), encoded by AYR60_RS03530 [WP_054645889_1].
- H2O + NADP+ → NAD+ + Phosphate in the cytosol. NADP phosphatase (EC 3.1.3.-), no gene assigned.
- ATP + Deamino-NAD+ + Ammonium → AMP + H+ + NAD+ + Diphosphate in the cytosol. NAD synthase (nh3) (EC 6.3.1.5), encoded by nadE [WP_065866105_1].
- ATP + (R)-Pantothenate → D-4'-Phosphopantothenate + ADP + H+ in the cytosol. Pantothenate kinase (EC 2.7.1.33), encoded by coaA [WP_056997697_1].
- D-4'-Phosphopantothenate + CTP + L-Cysteine → N-((R)-4-Phosphopantothenoyl)-L-cysteine + CMP + H+ + Diphosphate in the cytosol. Phosphopantothenate-cysteine ligase (EC 6.3.2.5), encoded by coaBC [WP_056997623_1].
- N-((R)-4-Phosphopantothenoyl)-L-cysteine + H+ → CO2 + Pantetheine 4'-phosphate in the cytosol. Phosphopantothenoylcysteine decarboxylase (EC 4.1.1.36), encoded by coaBC [WP_056997623_1].
- ATP + H+ + Pantetheine 4'-phosphate → Dephospho-CoA + Diphosphate in the cytosol. Pantetheine-phosphate adenylyltransferase (EC 2.7.7.3), encoded by coaD [WP_054646667_1].
- ATP + Dephospho-CoA → ADP + CoA + H+ in the cytosol. Dephospho-CoA kinase (EC 2.7.1.24), encoded by coaE [WP_054646258_1].
- ATP + Riboflavin → ADP + FMN + H+ in the cytosol. Riboflavin kinase (EC 2.7.1.26), encoded by ribF [WP_054646122_1].
- ATP + FMN + H+ → FAD + Diphosphate in the cytosol. FMN adenylyltransferase (EC 2.7.7.2), encoded by ribF [WP_054646122_1].
- ATP + N Ribosylnicotinamide C11H15N2O5 → ADP + H+ + NMN in the cytosol. Ribosylnicotinamide kinase (EC 2.7.1.22), no gene assigned.
- 2-Succinyl-6-hydroxy-2,4-cyclohexadiene-1-carboxylate → H2O + O-Succinylbenzoate in the cytosol. O-succinylbenzoate-CoA synthase (EC 4.2.1.113), encoded by menC [WP_078775215_1].
- ATP + CoA + O-Succinylbenzoate → AMP + Diphosphate + O-Succinylbenzoyl-CoA in the cytosol. O-succinylbenzoate-CoA ligase (EC 6.2.1.26), encoded by AYR60_RS02510 [WP_065866158_1].
- O-Succinylbenzoyl-CoA → CoA + 1,4-Dihydroxy-2-naphthoate in the cytosol. Naphthoate synthase (EC 4.1.3.36), encoded by menB [WP_054646055_1].
- H2O + Pyridoxine 5'-phosphate → Phosphate + Pyridoxine in the cytosol. Pyridoxine 5-phosphate phosphatase (EC 3.1.3.74), encoded by AYR60_RS05965 [WP_054646286_1] or yidA [WP_054646732_1].
- ATP + Pyridoxine → ADP + H+ + Pyridoxine 5'-phosphate in the cytosol. Pyridoxine kinase (EC 2.7.1.35), no gene assigned.

Genes: AYR60_RS03315, AYR60_RS02140, AYR60_RS04370, AYR60_RS01115, AYR60_RS01110, glyA, WP_021357815.1, AYR60_RS05130, WP_078775144.1, AYR60_RS01450, WP_054646217.1, AYR60_RS06495, WP_056997602.1, coaE, ribF, AYR60_RS01030, AYR60_RS01320, AYR60_RS04240, AYR60_RS04915, thiM, thiD, AYR60_RS05965, AYR60_RS01990, AYR60_RS06220, AYR60_RS04375, fni, WP_078775176.1, AYR60_RS04245, nadE, AYR60_RS05675, AYR60_RS03530, menB, yidA, coaA, coaBC, coaD, AYR60_RS02510, menC, thiI, WP_078775168.1